One subsystem of MGYG000313469.gff (ParkinsonLab/ChickenGIT_modeling), a genome-scale metabolic model of an organism or community that the file does not name: 10 reactions and 5 genes.

1. ATP:alpha-D-glucose-1-phosphate adenylyltransferase, EC 2.7.7.27
   ATP + Glucose-1-phosphate <=> PPi + ADPglucose  (cytosol)
   Genes: MGYG000313469_25_17814_16738

2. glycogen synthase (ADPGlc), EC 2.4.1.21
   ADPglucose + glycogen(n-1) => ADP + Glycogen  (cytosol)
   Genes: MGYG000313469_25_15253_13853

3. 1,4-alpha-glucan branching enzyme, EC 2.4.1.18
   Amylose <=> Glycogen  (cytosol)
   Genes: MGYG000313469_25_19788_17860

4. alpha-D-Glucose 1-phosphate 1,6-phosphomutase, EC 5.4.2.2, 2.7.5.1
   Glucose-1-phosphate <=> D-glucose-6-phosphate  (cytosol)
   Genes: MGYG000313469_3_18709_17156

5. D-Ribose 1,5-phosphomutase, EC 5.4.2.7, 2.7.5.6
   Ribose 1-phosphate <=> ribose-5-phosphate  (cytosol)
   Genes: MGYG000313469_3_18709_17156 or MGYG000313469_51_6420_7592

6. alpha-D-Hexose 1-phosphate 1,6-phosphomutase, EC 5.4.2.2, 2.7.5.1
   alpha-D-Hexose 1-phosphate <=> alpha-D-Hexose 6-phosphate  (cytosol)
   Genes: MGYG000313469_3_18709_17156

7. 1,4-alpha-glucan branching enzyme (glycogen -> bglycogen), EC 2.4.1.18
   branching glycogen => Glycogen  (cytosol)
   Genes: MGYG000313469_25_19788_17860

8. alpha-D-glucose 1,6-phosphomutase, EC 5.4.2.2, 2.7.5.1
   Glucose-1-phosphate <=> beta-D-Glucose 6-phosphate  (cytosol)
   Genes: MGYG000313469_3_18709_17156

9. D-Ribose 1,5-phosphomutase, EC 5.4.2.7, 2.7.5.6
   Ribose 1-phosphate <=> alpha-D-Ribose 5-phosphate  (cytosol)
   Genes: MGYG000313469_3_18709_17156 or MGYG000313469_51_6420_7592

10. rxn90051_c0, EC 2.4.1.21
   H2O + 4 ATP + 4 Glucose-1-phosphate => 4 ADP + 4 PPi + glycogen(n-1)  (cytosol)
   Genes: MGYG000313469_25_15253_13853

Genes: MGYG000313469_25_17814_16738, MGYG000313469_3_18709_17156, MGYG000313469_51_6420_7592, MGYG000313469_25_19788_17860, MGYG000313469_25_15253_13853

Subsystem: glycogen biosynthesis I (from ADP-D-Glucose)